# Ribosome - Marinomonas sp. THO17
KEGG pathway math03010
Organism: Marinomonas sp. THO17 (Prokaryotes > Bacteria > other Gammaproteobacteria > Marinomonas)
Projected from a reference pathway through KEGG orthologs, so not all of it need apply to this organism.
Only part of this genome's gene assignments is listed here.
Class: Genetic Information Processing > Translation

Genes
* rplA (THO17_24390): large subunit ribosomal protein L1 [K02863]
* rplJ (THO17_24400): large subunit ribosomal protein L10 [K02864]
* rplK (THO17_24380): large subunit ribosomal protein L11 [K02867]
* rplN (THO17_24590): large subunit ribosomal protein L14 [K02874]
* rplO (THO17_24680): large subunit ribosomal protein L15 [K02876]
* rplP (THO17_24560): large subunit ribosomal protein L16 [K02878]
* rplQ (THO17_24740): large subunit ribosomal protein L17 [K02879]
* rplR (THO17_24650): large subunit ribosomal protein L18 [K02881]
* rplB (THO17_24520): large subunit ribosomal protein L2 [K02886]
* rplT (THO17_07380): large subunit ribosomal protein L20 [K02887]
* rplU (THO17_25000): large subunit ribosomal protein L21 [K02888]
* rplV (THO17_24540): large subunit ribosomal protein L22 [K02890]
* rplW (THO17_24510): large subunit ribosomal protein L23 [K02892]
* rplX (THO17_24600): large subunit ribosomal protein L24 [K02895]
* THO17_15830: 50S ribosomal protein L25/general stress protein Ctc [K02897]
* rpmA (THO17_25010): large subunit ribosomal protein L27 [K02899]
* rpmB (THO17_27640): large subunit ribosomal protein L28 [K02902]
* rpmC (THO17_24570): large subunit ribosomal protein L29 [K02904]
* rplC (THO17_24490): large subunit ribosomal protein L3 [K02906]
* rpmD (THO17_24670): large subunit ribosomal protein L30 [K02907]
* THO17_09530: type B 50S ribosomal protein L31 [K02909]
* rpmF (THO17_03170): large subunit ribosomal protein L32 [K02911]
* rpmG (THO17_27650): large subunit ribosomal protein L33 [K02913]
* rpmI (THO17_07390): large subunit ribosomal protein L35 [K02916]
* rplE (THO17_24610): large subunit ribosomal protein L5 [K02931]
* rplL (THO17_24410): large subunit ribosomal protein L7/L12 [K02935]
* rplI (THO17_14990): large subunit ribosomal protein L9 [K02939]
* rpsA (THO17_10200): small subunit ribosomal protein S1 [K02945]
* rpsK (THO17_24710): small subunit ribosomal protein S11 [K02948]
* rpsL (THO17_24440): small subunit ribosomal protein S12 [K02950]
* rpsM (THO17_24700): small subunit ribosomal protein S13 [K02952]
* rpsN (THO17_24620): small subunit ribosomal protein S14 [K02954]
* rpsO (THO17_29670): small subunit ribosomal protein S15 [K02956]
* rpsP (THO17_16650): small subunit ribosomal protein S16 [K02959]
* rpsQ (THO17_24580): small subunit ribosomal protein S17 [K02961]
* rpsR (THO17_15010): small subunit ribosomal protein S18 [K02963]
* rpsS (THO17_24530): small subunit ribosomal protein S19 [K02965]
* rpsB (THO17_31940): small subunit ribosomal protein S2 [K02967]
* rpsU (THO17_29810): small subunit ribosomal protein S21 [K02970]
* rpsC (THO17_24550): small subunit ribosomal protein S3 [K02982]
* rpsD (THO17_24720): small subunit ribosomal protein S4 [K02986]
* rpsE (THO17_24660): small subunit ribosomal protein S5 [K02988]
* rpsF (THO17_15020): small subunit ribosomal protein S6 [K02990]
* rpsG (THO17_24450): small subunit ribosomal protein S7 [K02992]
* rpsH (THO17_24630): small subunit ribosomal protein S8 [K02994]
* rpsI (THO17_01850): small subunit ribosomal protein S9 [K02996]
